Pathway: Two-component system - Bacillus sp. A260
KEGG pathway baaz02020
Organism: Bacillus sp. A260 (Prokaryotes > Bacteria > Bacilli > Bacillus)
Derived from the reference map by orthology, which does not show that the pathway is active here.
Only part of this genome's gene assignments is listed here.
Class: Environmental Information Processing > Signal transduction

## Interactions and regulation (reference wiring, genes placed by orthology)
* Key: -> activation, -| inhibition, => induced expression, =| repressed expression, --- binding, -+- dissociation, ..> indirect effect, -/- lost interaction, ... state change.
* Orthophosphate is linked to phoR (relation type not given)
* phoR -> phoP (phosphorylation)

## Genes
* narH (GD442_10110): nitrate reductase / nitrite oxidoreductase, beta subunit [K00371; EC 1.7.5.1, 1.7.99.-]
* narI (GD442_10120): nitrate reductase gamma subunit [K00374; EC 1.7.5.1, 1.7.99.-]
* cydA (GD442_09130): cytochrome bd ubiquinol oxidase subunit I [K00425; EC 7.1.1.7]
* cydA (GD442_23555): cytochrome bd ubiquinol oxidase subunit I [K00425; EC 7.1.1.7]
* cydA (GD442_25495): cytochrome bd ubiquinol oxidase subunit I [K00425; EC 7.1.1.7]
* GD442_25500: hypothetical protein [K00426; EC 7.1.1.7]
* GD442_26100: acetyl-CoA C-acetyltransferase [K00626; EC 2.3.1.9]
* atoD (GD442_10750): acetate CoA/acetoacetate CoA-transferase alpha subunit [K01034; EC 2.8.3.8, 2.8.3.9]
* glsA (GD442_02460): glutaminase [K01425; EC 3.5.1.2]
* glsA (GD442_14745): glutaminase [K01425; EC 3.5.1.2]
* glnA (GD442_17545): glutamine synthetase [K01915; EC 6.3.1.2]
* pstS (GD442_03600): phosphate transport system substrate-binding protein [K02040]
* pstS (GD442_20960): phosphate transport system substrate-binding protein [K02040]
* dnaA (GD442_00005): chromosomal replication initiator protein [K02313]
* GD442_08125: flagellin [K02406]
* spo0F (GD442_26060): two-component system, response regulator, stage 0 sporulation protein F [K02490]
* dltA (GD442_06710): D-alanine--poly(phosphoribitol) ligase subunit 1 [K03367; EC 6.1.1.13]
* dltD (GD442_06695): D-alanine transfer protein [K03740]
* dltD (GD442_13325): D-alanine transfer protein [K03740]
* lrgA (GD442_26560): holin-like protein [K05338]
* GD442_15500: D-alanyl-D-alanine carboxypeptidase family protein [K07260; EC 3.4.17.14]
* GD442_23815: D-Ala-D-Ala carboxypeptidase VanY [K07260; EC 3.4.17.14]
* phoR (GD442_22520): two-component system, OmpR family, phosphate regulon sensor histidine kinase PhoR [K07636; EC 2.7.13.3]
* phoP (GD442_22525): two-component system, OmpR family, alkaline phosphatase synthesis response regulator PhoP [K07658]
* spo0A (GD442_20145): two-component system, response regulator, stage 0 sporulation protein A [K07699]
* resD (GD442_07205): two-component system, OmpR family, response regulator ResD [K07775]
* dltC (GD442_06700): D-alanine--poly(phosphoribitol) ligase subunit 2 [K14188; EC 6.1.1.13]
